Cardiolipin Biosynthesis CL(14:0/22:5(4Z,7Z,10Z,13Z,16Z)/16:1(9Z)/20:4(5Z,8Z,11Z,14Z)) (SMP0661603)

Organism: Rattus norvegicus
Category: Metabolite Pathway / Metabolic
Propagated by homology from S

Summary:
Cardiolipin (CL) is an important component of the inner mitochondrial membrane where it constitutes about 20% of the total lipid composition. It is essential for the optimal function of numerous enzymes that are involved in mitochondrial energy metabolism (Wikipedia). Cardiolipin biosynthesis occurs mainly in the mitochondria, but there also exists an alternative synthesis route for CDP-diacylglycerol that takes place in the endoplasmic reticulum. This second route may supplement this pathway. All membrane-localized enzymes are coloured dark green in the image. First, dihydroxyacetone phosphate (or glycerone phosphate) from glycolysis is used by the cytosolic enzyme glycerol-3-phosphate dehydrogenase [NAD(+)] to synthesize sn-glycerol 3-phosphate. Second, the mitochondrial outer membrane enzyme glycerol-3-phosphate acyltransferase esterifies an acyl-group to the sn-1 position of sn-glycerol 3-phosphate to form 1-acyl-sn-glycerol 3-phosphate (lysophosphatidic acid or LPA). Third, the enzyme 1-acyl-sn-glycerol-3-phosphate acyltransferase converts LPA into phosphatidic acid (PA or 1,2-diacyl-sn-glycerol 3-phosphate) by esterifying an acyl-group to the sn-2 position of the glycerol backbone. PA is then transferred to the inner mitochondrial membrane to continue cardiolipin synthesis. Fourth, magnesium-dependent phosphatidate cytidylyltransferase catalyzes the conversion of PA into CDP-diacylglycerol. Fifth, CDP-diacylglycerol--glycerol-3-phosphate 3-phosphatidyltransferase synthesizes phosphatidylglycerophosphate (PGP). Sixth, phosphatidylglycerophosphatase and protein-tyrosine phosphatase dephosphorylates PGP to form phosphatidylglycerol (PG). Last, cardiolipin synthase catalyzes the synthesis of cardiolipin by transferring a phosphatidyl group from a second CDP-diacylglycerol to PG. It requires a divalent metal cation cofactor.

References:
PMID 15057822, PMID 22673903, PMID 15489334, PMID 15632090